Model Exported from COBRA Toolbox (emilpaulitz/PCM): chlorophyll degradation
Organism: an organism or community that the file does not name
5 reactions and 3 genes.

1. R11228, EC 1.14.15.17
   H2O, water + Epoxypheophorbide a ⇌ Red chlorophyll catabolite  (chloroplast)

2. primary fluorescent chlorophyll catabolite:ferredoxin oxidoreductase, EC 1.3.7.12
   2 Oxidized ferredoxin + Primary fluorescent chlorophyll catabolite ⇌ 2 H+, proton + 2 Reduced ferredoxin + Red chlorophyll catabolite  (chloroplast)
   Genes: At4g37000

3. pheophorbide-a,ferredoxin:oxygen oxidoreductase (biladiene-forming), EC 1.14.15.17
   O2, oxygen + 2 H+, proton + 2 Reduced ferredoxin + Pheophorbide a → 2 Oxidized ferredoxin + Red chlorophyll catabolite  (chloroplast)
   Genes: At3g44880
   Note: Imported from aragem model, gpr from Uniprot

4. chlorophyllide magnesium-lyase (pheophorbide-forming), EC 4.99.1.10
   4 H+, proton + Chlorophyllide a ⇌ Magnesium_cation + Pheophorbide a  (chloroplast)
   Genes: At4g11910

5. Transport of primary fluorescent chlorophyll catabolite to rest of the cell
   Primary fluorescent chlorophyll catabolite [chloroplast] → Primary fluorescent chlorophyll catabolite [cytosol]